One subsystem of Path2Models BMID000000142806, a genome-scale metabolic model of Sinorhizobium meliloti 2011: 5 reactions and 5 genes.
The model assigns no subsystems; reactions are grouped by the KEGG pathway of their KEGG reaction, so a group may be only a fragment of its pathway. Arrows are two-way because the pipeline did not curate directions.

1. biphenyl,NADH2:oxygen oxidoreductase (2,3-hydroxylating), EC 1.14.12.18
   H(+) + NADH(2-) + biphenyl + dioxygen <-> (1S,2R)-3-phenylcyclohexa-3,5-diene-1,2-diol + NAD(+)  (intracellular)
   Genes: SM2011_a2053 or SM2011_b20819 or SM2011_c01993

2. biphenyl,NADH:oxygen oxidoreductase (2,3-hydroxylating), EC 1.14.12.18
   H(+) + biphenyl + dioxygen + NADPH <-> (1S,2R)-3-phenylcyclohexa-3,5-diene-1,2-diol + NADP(+)  (intracellular)
   Genes: SM2011_a2053 or SM2011_b20819 or SM2011_c01993

3. R05262, EC 1.14.12.18
   H(+) + dioxygen + NADPH + 4-chlorobiphenyl <-> NADP(+) + (1S,2R)-3-(4-chlorophenyl)cyclohexa-3,5-diene-1,2-diol  (intracellular)
   Genes: SM2011_a2053 or SM2011_b20819 or SM2011_c01993

4. biphenyl,NADH:oxygen oxidoreductase (2,3-hydroxylating), EC 1.14.12.18
   H(+) + NADH(2-) + dioxygen + 4-chlorobiphenyl <-> (1S,2R)-3-(4-chlorophenyl)cyclohexa-3,5-diene-1,2-diol + NAD(+)  (intracellular)
   Genes: SM2011_a2053 or SM2011_b20819 or SM2011_c01993

5. R03966, EC 5.3.2.-, 5.3.2.6
   (3E)-2-oxohex-3-enedioate <-> (3E)-2-oxohex-3-enedioate  (intracellular)
   Genes: SM2011_b20209 or SM2011_c04314

Genes: SM2011_b20209, SM2011_c04314, SM2011_a2053, SM2011_b20819, SM2011_c01993

Subsystem: Dioxin degradation